Pathway: D-Amino acid metabolism - Streptomyces sp. Go40/10
KEGG pathway stgo00470
Organism: Streptomyces sp. Go40/10 (Prokaryotes > Bacteria > Actinomycetota > Streptomyces)
The steps and any description are KEGG's general ones. This genome's genes are matched to them by orthology.
Only part of this genome's gene assignments is listed here.
Class: Metabolism > Metabolism of other amino acids

Reactions
cis-4-Hydroxy-D-proline => 1-Pyrroline-4-hydroxy-2-carboxylate. cis-4-Hydroxy-D-proline + Oxygen <=> 1-Pyrroline-4-hydroxy-2-carboxylate + Hydrogen peroxide (R04221, EC 1.4.3.3). Catalysed by D-amino-acid oxidase: KBP30_07660.
D-Arginine => D-Ornithine. D-Arginine + H2O <=> D-Ornithine + Urea (R02458, EC 3.5.3.10). Catalysed by guanidinobutyrase / D-arginase: speB (KBP30_25655).
D-Ornithine => 5-Amino-2-oxopentanoic acid. D-Ornithine + H2O + Oxygen <=> 5-Amino-2-oxopentanoic acid + Ammonia + Hydrogen peroxide (R02457, EC 1.4.3.3). Catalysed by D-amino-acid oxidase: KBP30_07660.
D-Arginine => 5-Guanidino-2-oxopentanoate. D-Arginine + H2O + Oxygen <=> 5-Guanidino-2-oxopentanoate + Ammonia + Hydrogen peroxide (R02923, EC 1.4.3.3). Catalysed by D-amino-acid oxidase: KBP30_07660.
L-Alanine <=> D-Alanine (R00401, EC 5.1.1.1). Catalysed by alanine racemase: alr (KBP30_17285), alr (KBP30_23450).
D-Glutamine => D-Glutamate. D-Glutamine + H2O <=> D-Glutamate + Ammonia (R01579, EC 3.5.1.2). Catalysed by glutaminase: KBP30_36490; phosphoribosylformylglycinamidine synthase subunit PurQ / glutaminase: purQ (KBP30_20005).
D-Glutamate => UDP-N-acetylmuramoyl-L-alanyl-D-glutamate. ATP + UDP-N-acetylmuramoyl-L-alanine + D-Glutamate <=> ADP + Orthophosphate + UDP-N-acetylmuramoyl-L-alanyl-D-glutamate (R02783, EC 6.3.2.9). Catalysed by UDP-N-acetylmuramoylalanine--D-glutamate ligase: murD (KBP30_29300).
D-Cysteine => Pyruvate. D-Cysteine + H2O <=> Hydrogen sulfide + Ammonia + Pyruvate (R01874, EC 4.4.1.15). Catalysed by D-cysteine desulfhydrase: KBP30_06005.
L-Proline <=> D-Proline (R01255, EC 5.1.1.4). Catalysed by proline racemase: KBP30_07090.
D-Proline => 1-Pyrroline-2-carboxylate. D-Proline + Oxygen <=> 1-Pyrroline-2-carboxylate + Hydrogen peroxide (R02894, EC 1.4.3.3). Catalysed by D-amino-acid oxidase: KBP30_07660.
LL-2,6-Diaminoheptanedioate <=> meso-2,6-Diaminoheptanedioate (R02735, EC 5.1.1.7). Catalysed by diaminopimelate epimerase: dapF (KBP30_11965).
meso-2,6-Diaminoheptanedioate => L-Lysine. meso-2,6-Diaminoheptanedioate <=> L-Lysine + CO2 (R00451, EC 4.1.1.20). Catalysed by diaminopimelate decarboxylase: KBP30_35660.
